Inositol phosphate metabolism in Escherichia coli O104 H4 str 09 7901
Subsystem of AGORA2 Escherichia coli O104 H4 str 09 7901, a genome-scale metabolic model of Escherichia coli O104 H4 str 09 7901, version 2.01. It holds 11 reactions and 10 genes.

reaction | equation | compartment | EC | gene rule | PMID
1-Phosphatidyl-1D-Myo-Inositol-3, 4-Bisphosphate 4-Phosphohydrolase | H2O + 1-phosphatidyl-1D-myo-inositol 3,4-bisphosphate(5-) => 1-phosphatidyl-1D-myo-inositol 3-phosphate(3-) + phosphate | cytosol | 3.1.3.66 | EUEG_RS23765 | -
Inositol-1, 4, 5-Trisphosphate 3-Kinase | ATP + 1D-myo-inositol 1,4,5-trisphosphate(6-) => ADP + H+ + 1D-myo-inositol 1,3,4,5-tetrakisphosphate(8-) | cytosol | - | EUEG_RS18215 or WP_000570540.1 | -
Inositol-1, 3, 4, 5-Trisphosphate 5-Phosphatase | H2O + 1D-myo-inositol 1,3,4,5-tetrakisphosphate(8-) => 1D-myo-inositol 1,3,4-trisphosphate(6-) + phosphate | cytosol | - | WP_000589423.1 | -
Inositol-1, 4, 5-Trisphosphate 5-Phosphatase | H2O + 1D-myo-inositol 1,4,5-trisphosphate(6-) => (1R,2R,3R,4R,5R,6S)-2,3,5,6-tetrahydroxy-4-(phosphonatooxy)cyclohexyl phosphate + phosphate | cytosol | - | WP_000589423.1 | -
Myo-Inositol 1-Phosphatase | H2O + 1D-myo-inositol 1-phosphate(2-) => myo-inositol + phosphate | cytosol | 3.1.3.25 | EUEG_RS08895 | -
Inositol-3, 4-Bisphosphate 4-Phosphatase | H2O + 1D-myo-Inositol 3,4-bisphosphate => 1D-myo-inositol 3-phosphate(2-) + phosphate | cytosol | 3.1.3.66 | EUEG_RS23765 | -
Myo-Inositol 3-Phosphatase | H2O + 1D-myo-inositol 3-phosphate(2-) => myo-inositol + phosphate | cytosol | 3.1.3.25 | EUEG_RS08895 | -
Myo-Inositol 4-Phosphatase | H2O + 1D-myo-inositol 4-phosphate(2-) => myo-inositol + phosphate | cytosol | 3.1.3.25 | EUEG_RS08895 | -
myo-Inositol-hexakisphosphate 6-phosphohydrolase | H2O + myo-inositol hexakisphosphate(12-) <=> myo-inositol 1,3,4,5,6-pentakisphosphate(10-) + phosphate | cytosol | - | WP_001132955.1 or EUEG_RS22965 | -
Phosphatidylinositol-3,4,5-trisphosphate 3-phosphohydrolase | H2O + 1-phosphatidyl-1D-myo-inositol 3,4,5-trisphosphate(7-) <=> phosphatidylinositol 4,5-bisphosphate + phosphate | cytosol | - | WP_000491522.1 | -
ATP:1-phosphatidyl-1D-myo-inositol-4-phosphate 5-phosphotransferase | ATP + 1-phosphatidyl-1D-myo-inositol 4-phosphate(3-) <=> ADP + H+ + phosphatidylinositol 4,5-bisphosphate | cytosol | - | WP_000193393.1 or WP_000818618.1 | -

Genes: EUEG_RS23765, WP_000589423.1, EUEG_RS18215, WP_000570540.1, EUEG_RS08895, WP_001132955.1, EUEG_RS22965, WP_000491522.1, WP_000193393.1, WP_000818618.1